A KEGG organism pathway
Organism: Corynebacterium diphtheriae INCA 402 (Prokaryotes > Bacteria > Actinomycetota > Corynebacterium)
Derived from the reference map by orthology, which does not show that the pathway is active here.

Genes:
- ppiA (CDB402_0023): peptidyl-prolyl cis-trans isomerase A [K03767; EC 5.2.1.8]

Name of this pathway: Viral life cycle - HIV-1 - Corynebacterium diphtheriae INCA 402
KEGG pathway cdh03250
Class: Genetic Information Processing > Information processing in viruses
